Methionine Metabolism in Saccharomyces cerevisiae S288C
Subsystem of The Consensus Genome-Scale Metabolic Model of Yeast (kaistsystemsbiology/MEResource), a genome-scale metabolic model of Saccharomyces cerevisiae S288C. It holds 17 reactions and 17 genes.
The model file names no subsystems; reactions are grouped by the subsystem or pathway that their identifiers have in BiGG, VMH, KEGG or MetaCyc, so a group may be only a fragment of its pathway.

1. homoserine O-trans-acetylase, EC 2.3.1.31
   acetyl-CoA + L-homoserine → coenzyme A + O-acetyl-L-homoserine  (cytoplasm)
   Genes: MET2
   Evidence: PMID 16232856

2. cystathionine gamma-synthase, EC 2.5.1.48
   L-cysteine + O-acetyl-L-homoserine → acetate + H+ + L-cystathionine  (cytoplasm)
   Genes: STR2
   Evidence: PMID 10821189

3. cystathionine b-lyase, EC 4.4.1.8
   H2O + L-cystathionine → ammonium + L-homocysteine + pyruvate  (cytoplasm)
   Genes: IRC7 or STR3
   Evidence: PMID 10922376

4. 5-methyltetrahydropteroyltriglutamate-homocysteine S-methyltransferase, EC 2.1.1.14
   5-methyltetrahydropteroyltri-L-glutamic acid + L-homocysteine → L-methionine + tetrahydropteroyltri-L-glutamic acid  (cytoplasm)
   Genes: MET6
   Evidence: PMID 3542720

5. methionine adenosyltransferase, EC 2.5.1.6
   ATP + H2O + L-methionine → diphosphate + phosphate + S-adenosyl-L-methionine  (cytoplasm)
   Genes: SAM2 or SAM1
   Evidence: PMID 194884

6. diphthine synthase, EC 2.1.1.314
   2-(3-amino-3-carboxypropyl)-L-histidine + S-adenosyl-L-methionine → 2-[3-carboxy-3-(methylammonio)propyl]-L-histidine + H+ + S-adenosyl-L-homocysteine  (cytoplasm)
   Genes: DPH5
   Evidence: PMID 1508200

7. adenosylhomocysteinase, EC 3.3.1.1
   H2O + S-adenosyl-L-homocysteine → adenosine + L-homocysteine  (cytoplasm)
   Genes: SAH1
   Evidence: PMID 15556636

8. cystathionine beta-synthase, EC 4.2.1.22
   L-homocysteine + L-serine → H2O + L-cystathionine  (cytoplasm)
   Genes: CYS4
   Evidence: PMID 10766767

9. cystathionine g-lyase, EC 4.4.1.1
   H2O + L-cystathionine → 2-oxobutanoate + ammonium + L-cysteine  (cytoplasm)
   Genes: CYS3
   Evidence: PMID 1577698

10. O-succinylhomoserine lyase (L-cysteine), EC 4.4.1.1
   L-cysteine + O-succinyl-L-homoserine ⇌ H+ + L-cystathionine + succinate  (cytoplasm)
   Genes: HSU1 or YML082W or CYS3
   Evidence: PMID 8511969

11. O4-succinyl-L-homoserine:hydrogen sulfide S-(3-amino-3-carboxypropyl)transferase; O-succinyl-L-homoserine succinate-lyase (adding hydrogen sulfide), EC 2.5.1.-, 2.5.1.48
   hydrogen sulfide + O-succinyl-L-homoserine ⇌ L-homocysteine + succinate  (cytoplasm)
   Genes: STR2 or HSU1 or YML082W

12. homocysteine S-methyltransferase, EC 2.1.1.10
   L-homocysteine + S-adenosyl-L-methionine → H+ + L-methionine + S-adenosyl-L-homocysteine  (cytoplasm)
   Genes: MHT1 or SAM4
   Evidence: PMID 11013242

13. L-methionine:oxidized-thioredoxin S-oxidoreductase, EC 1.8.4.14
   H2O + L-methionine + TRX1 disulphide ⇌ H+ + TRX1 + L-Methionine S-oxide  (cytoplasm)
   Genes: YKL069W

14. methionine synthase, EC 2.1.1.14
   5-methyltetrahydrofolate + L-homocysteine → L-methionine + THF  (cytoplasm)
   Genes: MET6
   Evidence: PMID 16083849

15. O-acetylhomoserine (thiol)-lyase, EC 2.5.1.47, 2.5.1.49
   methanethiol + O-acetyl-L-homoserine → acetate + H+ + L-methionine  (cytoplasm)
   Genes: MET17
   Evidence: PMID 15042590

16. O-acetylhomoserine (thiol)-lyase, EC 2.5.1.47, 2.5.1.49
   hydrogen sulfide + O-acetyl-L-homoserine → acetate + L-homocysteine  (cytoplasm)
   Genes: MET17
   Evidence: PMID 15042590

17. O-Succinyl-L-homoserine succinate-lyase (deaminating; 2-oxobutanoate-forming), EC 2.5.1.48
   H2O + O-succinyl-L-homoserine → 2-oxobutanoate + ammonium + H+ + succinate  (cytoplasm)
   Genes: HSU1 or YML082W

Genes: MET6, SAH1, IRC7, STR3, CYS4, CYS3, STR2, DPH5, MHT1, SAM4, MET2, SAM2, SAM1, MET17, HSU1, YML082W, YKL069W